EMBL GEMs Clostridium saccharogumia DSM 17460: Carbohydrates and related molecules
Organism: Clostridium saccharogumia DSM 17460
8 reactions and 5 genes.
The model file names no subsystems; reactions are grouped by the subsystem or pathway that their identifiers have in BiGG, VMH, KEGG or MetaCyc, so a group may be only a fragment of its pathway.

reaction | equation | compartment | EC | gene rule | PMID
Arabinose reductase | L-Arabinose + H+ + NADPH <-> NADP+ + L Arabinitol | cytosol | 1.1.1.2, 1.1.1.21 | WP_027089050.1 or WP_034864538.1 | -
Beta glucosidase  cellobiose | H2O + Cellobiose -> 2 D-Glucose | extracellular space | 3.2.1.21, 3.2.1.74 | WP_027088462.1 | -
Beta glucosidase  methyl alpha D glucoside | H2O + Alpha Methyl D glucoside -> D-Glucose + Methanol | extracellular space | 3.2.1.21 | WP_027088462.1 | -
Beta glucosidase | H2O + Beta Methylglucoside -> D-Glucose + Methanol | extracellular space | 3.2.1.21 | WP_027088462.1 | -
Glyoxalate carboligase | 2 Glyoxylate + H+ -> CO2 + 2 Hydroxy 3 oxopropanoate | cytosol | 4.1.1.47 | - | -
2 hydroxy 3 oxopropionate reductase  NAD | (R)-Glycerate + NAD+ <-> H+ + NADH + 2 Hydroxy 3 oxopropanoate | cytosol | 1.1.1, 1.1.1.60 | WP_027089018.1 | -
Methyl cis aconitase | 2-Methylcitrate <-> Methylisocitrate | cytosol | - | - | -
Maltodextrin glucosidase  dextrin | 2 H2O + Dextrin -> 2 D-Glucose | cytosol | - | WP_034864384.1 | -